Exchange and demand reactions in Fusobacterium mortiferum ATCC 9817
Subsystem of EMBL GEMs Fusobacterium mortiferum ATCC 9817, a genome-scale metabolic model of Fusobacterium mortiferum ATCC 9817. It holds 171 reactions.

Boundary reactions, extracellular space, both ways: (R)-Propane-1,2-diol; (S)-Propane-1,2-diol; D-Glucose; H2O; H+; Bicarbonate; 2 Hydroxymethyl phenol; L-Leucine; 3 Hydroxyphenylacetic acid; 3-Methylbutanoic acid; 3-Oxoadipate; L-alanine-D-glutamate-meso-2,6-diaminoheptanedioate; 4-Aminobenzoate; L-Alanine; Chloride; L-alanine-D-glutamate-meso-2,6-diaminoheptanedioate-D-alanine; L-Arabinose; L Arabinitol; Acetoacetate; Acetaldehyde; N-Acetyl-D-glucosamine; Acetate; Phosphate; Adenosine; Ammonium; Adenine; L-Malate; D-Alanyl-D-alanine; L-Asparagine; L-Cysteine; D-Alanine; L-Glutamine; Glycine; L-Serine; L-Threonine; L-Arginine; Cys-Gly; Maltose; N-Acetyl-D-glucosamine(anhydrous)N-Acetylmuramic acid; D Arabinose; Fe3+; Arbutin; L-Lysine; Ornithine; L-Aspartate; Potassium; L-Proline; Cellobiose; Methanol; Alpha Methyl D glucoside; Beta Methylglucoside; Butyrate (n-C4:0); Calcium; 1,5-Diaminopentane; Cellulose (n=6 repeating units); Choline sulfate; Citrate; Magnesium; Mn2+; Co2+; Zinc; Succinate; CO2; Cu2+; O2; L-Glutamate; Cytidine; Diacetyl; Deoxyadenosine; Deoxycytidine; Dodecanoate (n-C12:0); 2-Dehydro-3-deoxy-D-gluconate; Dihydroxyacetone; D-Lactate; Deoxyribose; D-Serine; Deoxyuridine; D-Galacturonate; Hexadecanoate (n-C16:0); Hexadecenoate (n-C16:1); Octadecanoate (n-C18:0); Octadecenoate (n-C18:1); Tetradecanoate (n-C14:0); Ethanolamine; Ethanol; H2; Fe2+; Enterochelin; Fe-enterobactin; D-Fructose; D-Fructuronate; Fumarate; D-Galactose; Beta D-Galactose; Galactitol; D-Gluconate; D-Glucuronate; Glycerol 3-phosphate; D-Glyceraldehyde; Glycine betaine; Glycolate; Glycerol; 4-Amino-4-deoxy-L-arabinose modified core oligosaccharide lipid A (G. metallireducens, variant 2); Guanine; Hydrogen sulfide; Protoheme; L-Histidine; 4-Hydroxyphenylacetate; Hydroquinone; Hypoxanthine; Hexanoate (n-C6:0); Indole 3 acetaldehyde; L-Isoleucine; Myo-Inositol; KDO(2)-lipid IV(A); Lactose; L-alanine-L-glutamate; KDO(2)-lipid (A); L-Lactate; Laminaribiose; Laminarin (n=30 repeat units, beta -1,3 glc); D-Mannose 1-phosphate; D-Mannose; 2(alpha-D-Mannosyl)-D-glycerate; Two linked disacharide pentapeptide murein units (uncrosslinked, middle of chain); Two disacharide linked murein units, pentapeptide crosslinked tetrapeptide (A2pm->D-ala) (middle of chain); Two disacharide linked murein units, pentapeptide corsslinked tripeptide (A2pm->A2pm) (middle of chain); Three linked disacharide pentapeptide murein units (uncrosslinked, middle of chain); Three disacharide linked murein units (pentapeptide crosslinked tetrapeptide (A2pm->D-ala) tetrapeptide corsslinked tetrapeptide (A2pm->D-ala)) (middle of chain); Melibiose; L-Methionine; Undecaprenyl-diphospho-N-acetylmuramoyl-(N-acetylglucosamine)-L-ala-D-glu-meso-2,6-diaminopimeloyl-D-ala-D-ala; Undecaprenyl diphosphate; Methanesulfonate; Nitrous oxide; Nitrite; Nitrate; Nitric oxide; Uridine; Undecaprenyl diphosphate galactose-rhamnose-mannose-abequose-acetyl; (R)-Pantothenate; Propionate (n-C3:0); O-Phospho-L-serine; Putrescine; Pyruvate; Sulfate; L-Tyrosine; L-Valine; Raffinose; Spermidine.

Boundary reactions, extracellular space, both ways: Urea; D-Ribose; Salmochelin-S4-Fe-III; Salmochelin-S4; Salicin; D-Sorbitol; Sulfite; Sulfur; Sucrose; Thymidine; Toluene; Trehalose; Tetradecenoate (n-C14:1); Undecaprenyl phosphate; Uracil; Xanthine; D-Xylose.

Boundary reactions, cytosol, leaves the system: P-Cresol; 4-Hydroxy-benzyl alcohol; 5'-deoxyribose; Siroheme.